One subsystem of Rectum.out.p_ctg.gfa.seq.fa.len.circular.fa.192 (ParkinsonLab/ChickenGIT_modeling), a genome-scale metabolic model of an organism or community that the file does not name: 3 reactions and 2 genes.

1. D-Ribose 1,5-phosphomutase, EC 5.4.2.7, 2.7.5.6
   Ribose 1-phosphate <=> ribose-5-phosphate  (cytosol)
   Genes: Rectum_out_p_ctg_gfa_seq_fa_len_circular_558043_559362 or Rectum_out_p_ctg_gfa_seq_fa_len_circular_656106_654943
   MetaNetX MNXR106810

2. 2-Deoxy-D-ribose 1-phosphate 1,5-phosphomutase, EC 5.4.2.7, 2.7.5.6
   deoxyribose-1-phosphate <=> deoxyribose-5-phosphate  (cytosol)
   Genes: Rectum_out_p_ctg_gfa_seq_fa_len_circular_656106_654943
   KEGG R02749; MetaNetX MNXR103116

3. D-Ribose 1,5-phosphomutase, EC 5.4.2.7, 2.7.5.6
   Ribose 1-phosphate <=> alpha-D-Ribose 5-phosphate  (cytosol)
   Genes: Rectum_out_p_ctg_gfa_seq_fa_len_circular_558043_559362 or Rectum_out_p_ctg_gfa_seq_fa_len_circular_656106_654943

Genes: Rectum_out_p_ctg_gfa_seq_fa_len_circular_558043_559362, Rectum_out_p_ctg_gfa_seq_fa_len_circular_656106_654943

Subsystem: 2'-deoxy-alpha-D-ribose 1-phosphate degradation